Biosynthesis of unsaturated fatty acids - Achromobacter sp. HNDS-1
KEGG pathway achh01040
Organism: Achromobacter sp. HNDS-1 (Prokaryotes > Bacteria > Betaproteobacteria > Achromobacter)
Genes are placed on KEGG's reference pathway by orthology. The organism may not use every step.
Only part of this genome's gene assignments is listed here.
Class: Metabolism > Lipid metabolism

[Reactions]
* Palmitoyl-CoA => Hexadecanoic acid. Palmitoyl-CoA + H2O <=> CoA + Hexadecanoic acid (R01274, EC 3.1.2.-). Catalysed by acyl-CoA thioesterase: ABFG95_19050.
